A KEGG organism pathway
Organism: Listeria monocytogenes SLCC2378 (serotype 4e) (Prokaryotes > Bacteria > Bacilli > Listeria)
Derived from the reference map by orthology, which does not show that the pathway is active here.

Reactions
- 5-Amino-6-(5'-phospho-D-ribitylamino)uracil => 5-Amino-6-(1-D-ribitylamino)uracil. 5-Amino-6-(5'-phospho-D-ribitylamino)uracil + H2O <=> 5-Amino-6-(1-D-ribitylamino)uracil + Orthophosphate (R07280, EC 3.1.3.104). Catalysed by 5-amino-6-(5-phospho-D-ribitylamino)uracil phosphatase: LMOSLCC2378_2330.
- Riboflavin => FMN. ATP + Riboflavin <=> ADP + FMN (R00549, EC 2.7.1.26). Catalysed by riboflavin kinase / FMN adenylyltransferase: ribF (LMOSLCC2378_1342).
- FMN => FAD. ATP + FMN <=> Diphosphate + FAD (R00161, EC 2.7.7.2). Catalysed by riboflavin kinase / FMN adenylyltransferase: ribF.
- FMN => Reduced FMN. Reduced FMN + NAD+ <=> FMN + NADH + H+ (R05705, EC 1.5.1.39). Catalysed by FMN reductase [NAD(P)H]: LMOSLCC2378_2139.
- FMN => Reduced FMN. Reduced FMN + NADP+ <=> FMN + NADPH + H+ (R05706, EC 1.5.1.38, 1.5.1.39). Catalysed by FMN reductase: LMOSLCC2378_2355; FMN reductase (NADPH): nrfA (LMOSLCC2378_0953), LMOSLCC2378_0317; FMN reductase [NAD(P)H]: LMOSLCC2378_2139.
- Dimethylallyl diphosphate => Dimethylallyl phosphate. Dimethylallyl diphosphate + H2O <=> Dimethylallyl phosphate + Orthophosphate (R12896, EC 3.6.1.-). Catalysed by ADP-ribose diphosphatase: nudF (LMOSLCC2378_1988).
- Prenol => Dimethylallyl phosphate. Prenol + ATP <=> Dimethylallyl phosphate + ADP (R12897, EC 2.7.1.-). Catalysed by hydroxyethylthiazole kinase: thiM (LMOSLCC2378_0333).

Name of this pathway: Riboflavin metabolism - Listeria monocytogenes SLCC2378 (serotype 4e)
KEGG pathway lmoo00740
Class: Metabolism > Metabolism of cofactors and vitamins
